ftINIT_iMiceBrain (BaloniLab/iMiceBrain): Glycolysis/gluconeogenesis
Organism: Mus musculus
37 reactions and 66 genes.

reaction | equation | compartment | EC | gene rule | PMID
Alcohol dehydrogenase (ethanol) | NAD+ + Ethanol → H+ + NADH + Acetaldehyde | cytoplasm | 1.1.1.1, 1.1.1.71 | Adh1 or Adhfe1 or Adh4 or Adh6b or Ptgr3 or Adh5 or Adh7 | -
Aldehyde dehydrogenase (acetaldehyde, NADP) | H2O + NADP+ + Acetaldehyde → 2 H+ + NADPH + Acetate | cytoplasm | 1.2.1.-, 1.2.1.4, 1.2.1.5 | Aldh9a1 or Aldh3b1 or Aldh3a1 or Aldh1a2 or Aldh3b3 or Aldh3b2 or Aldh3a2 or Aldh1b1 | -
Acetyl-CoA synthetase | ATP + CoA + Acetate → Acetyl Coenzyme A + AMP + Diphosphate | cytoplasm | 6.2.1.1 | Aacs or Acss2 | -
Aldehyde dehydrogenase (acetaldehyde, NAD) | H2O + NAD+ + Acetaldehyde → 2 H+ + NADH + Acetate | cytoplasm | 1.2.1.3, 1.2.1.5 | Aldh3a1 or Aldh7a1 or Aldh1a2 or Aldh3a2 or Aldh3b3 or Aldh3b2 or Aldh3b1 or Aldh1a1 or Aldh9a1 or Aldh1a3 or Aldh1b1 | -
Alcohol dehydrogenase (ethanol, NADP) | NADP+ + Ethanol → H+ + NADPH + Acetaldehyde | cytoplasm | 1.1.1.1, 1.1.1.184, 1.1.1.2, 1.1.1.21, 1.1.1.71 | Akr1a1 | -
Aldehyde dehydrogenase  acetylaldehyde  NAD   mitochondrial | H2O + NAD+ + Acetaldehyde → 2 H+ + NADH + Acetate | mitochondrion | 1.2.1.3, 1.2.1.5 | Aldh1b1 or Aldh2 | -
Acetyl CoA synthetase | CoA + ATP + Acetate → Acetyl Coenzyme A + AMP + Diphosphate | mitochondrion | 6.2.1.1 | Acss1 | -
Ethanol monooxygenase | Oxygen + H+ + NADPH + Ethanol → 2 H2O + NADP+ + Acetaldehyde | cytoplasm | - | Cyp2e1 | -
Phosphoenolpyruvate carboxykinase (GTP) | GTP + Oxaloacetate → CO2 + GDP + Phosphoenolpyruvate | mitochondrion | 4.1.1.32 | Pck2 or Pck1 | -
(S)-Lactate:NAD+ oxidoreductase Glycolysis / Gluconeogenesis / Pyruvate metabolism EC:1.1.1.27 | NAD+ + (S)-Lactate ⇌ H+ + NADH + Pyruvate | peroxisome | 1.1.1.27 | Ldhb or Ldha or Ldhc | -
Glycolysis / Glyconeogenesis EC:2.7.1.1 | Iinosine-5'-Triphosphate + D-Glucose → H+ + Inosine-5'-Diphosphate + D-Glucose 6-Phosphate | cytoplasm | 2.7.1.1 | Gck or Hk1 or Hk2 or Hk3 | -
Glucose-6-phosphate isomerase | D-Glucose 6-Phosphate ⇌ D-Fructose 6-Phosphate | cytoplasm | 5.3.1.9 | Gpi1 | -
Phosphofructokinase | ATP + D-Fructose 6-Phosphate → ADP + H+ + D-Fructose 1,6-Bisphosphate | cytoplasm | 2.7.1.11 | Pfkp or Pfkl or (Pfkp and Pfkl) or (Pfkp and Pfkm) or Pfkm or (Pfkl and Pfkm) or (Pfkm and Pfkl) | -
Fructose-bisphosphate aldolase | D-Fructose 1,6-Bisphosphate ⇌ Glyceraldehyde 3-Phosphate + Dihydroxyacetone Phosphate | cytoplasm | 4.1.2.13 | Aldoa or Aldoc or Aldob | -
Triose-phosphate isomerase | Dihydroxyacetone Phosphate ⇌ Glyceraldehyde 3-Phosphate | cytoplasm | 5.3.1.1 | Tpi1 | -
Glyceraldehyde-3-phosphate dehydrogenase | Orthophosphate + NAD+ + Glyceraldehyde 3-Phosphate ⇌ H+ + NADH + 3-Phospho-D-Glyceroyl Phosphate | cytoplasm | 1.2.1.12, 1.2.1.59 | Gapdh or Gapdh-ps15 or Gapdhs | -
Diphosphoglyceromutase | 3-Phospho-D-Glyceroyl Phosphate ⇌ H+ + 2,3-Bisphosphonato-D-Glycerate | cytoplasm | 5.4.2.4 | Bpgm or Pgam1 or Pgam2 | -
Diphosphoglycerate phosphatase | H2O + 2,3-Bisphosphonato-D-Glycerate → Orthophosphate + 3-Phospho-D-Glycerate | cytoplasm | - | Bpgm or Pgam1 or Pgam2 | -
Phosphoglycerate kinase | ATP + 3-Phospho-D-Glycerate ⇌ ADP + 3-Phospho-D-Glyceroyl Phosphate | cytoplasm | 2.7.2.3 | Pgk1 or Mia3 or Pgk2 | -
Phosphoglycerate mutase | 2-Phospho-D-Glycerate ⇌ 3-Phospho-D-Glycerate | cytoplasm | 5.4.2.1, 5.4.2.11, 5.4.2.12 | Bpgm or Pgam1 or Pgam2 | -
Fructose-bisphosphatase | H2O + D-Fructose 1,6-Bisphosphate → Orthophosphate + D-Fructose 6-Phosphate | cytoplasm | 3.1.3.11 | Fbp1 or Fbp2 | -
Beta-D-Glucose 6-Phosphate Ketol-Isomerase | Beta-D-Glucose-6-Phosphate ⇌ D-Fructose 6-Phosphate | cytoplasm | - | Gpi1 | -
Phosphoglucomutase | D-Glucose 1-Phosphate ⇌ D-Glucose 6-Phosphate | cytoplasm | 5.4.2.2, 5.4.2.5, 5.4.2.8 | Pgm1 or Pgm2 | -
Alpha-D-Glucose 6-Phosphate Ketol-Isomerase | Beta-D-Glucose-6-Phosphate ⇌ D-Glucose 6-Phosphate | cytoplasm | - | Gpi1 | -
Enolase | 2-Phospho-D-Glycerate ⇌ H2O + Phosphoenolpyruvate | cytoplasm | 4.2.1.11 | Eno1b or Eno1 or Eno3 or Eno2 | -
Pyruvate kinase(3) | H+ + Phosphoenolpyruvate + GDP → Pyruvate + GTP | cytoplasm | 2.7.1.40 | Pklr | -
Phosphoenolpyruvate carboxykinase (GTP) | Oxaloacetate + GTP → CO2 + Phosphoenolpyruvate + GDP | cytoplasm | 4.1.1.32 | Pck1 | -
Pyruvate kinase(4) | H+ + Phosphoenolpyruvate + Cytidine-5'-DIphosphate → Pyruvate + Cytidine-5'-Triphosphate | cytoplasm | 2.7.1.40 | Pklr | -
L-lactate dehydrogenase | NAD+ + (S)-Lactate ⇌ H+ + Pyruvate + NADH | cytoplasm | 1.1.1.27 | (Ldhb and Ldha) or Ldhal6b or Ldha or Ldhb or Ldhc or Uevld | -
Pyruvate kinase(2) | H+ + Uridine Diphosphate + Phosphoenolpyruvate → Pyruvate + Uridine-5'-TrIphosphate | cytoplasm | 2.7.1.40 | Pklr | -
DATP:pyruvate O2-phosphotransferase Purine metabolism EC:2.7.1.40 | H+ + Phosphoenolpyruvate + Deoxyadenosine Diphosphate → Pyruvate + Deoxyadenosine Triphosphate | cytoplasm | 2.7.1.40 | Pklr | -
Glycolysis / Glyconeogenesis EC:2.7.1.1 | Deoxyadenosine Triphosphate + D-Glucose → H+ + Deoxyadenosine Diphosphate + D-Glucose 6-Phosphate | cytoplasm | 2.7.1.1, 2.7.1.2 | Gck or Hk1 or Hk2 or Hk3 | -
DGTP:pyruvate 2-O-phosphotransferase, cytosol | H+ + Phosphoenolpyruvate + Deoxyguanosine-5'-Diphosphate → Pyruvate + Deoxyguanosine-5'-Triphosphate | cytoplasm | 2.7.1.40 | Pklr | -
Pyruvate kinase | ADP + H+ + Phosphoenolpyruvate → ATP + Pyruvate | cytoplasm | 2.7.1.40 | Pkm or Pklr | -
Hexokinase (D-glucose:ATP) | ATP + D-Glucose → ADP + H+ + D-Glucose 6-Phosphate | cytoplasm | 2.7.1.1, 2.7.1.2 | Hk1 or Hkdc1 or Gck or Hk2 or Hk3 | -
Carbamoyl phosphate phosphotransferase, endoplasmic reticulum | H+ + Carbamoyl Phosphate + D-Glucose → CO2 + D-Glucose 6-Phosphate + Ammonium | endoplasmic_reticulum | - | G6pc1 or G6pc2 or G6pc3 | -
Glucose-6-phosphate phosphatase, edoplasmic reticular | H2O + D-Glucose 6-Phosphate → D-Glucose + Orthophosphate | endoplasmic_reticulum | 3.1.3.58, 3.1.3.9 | G6pc2 or G6pc1 or G6pc3 | -

Genes: Acss1, Adh1, Adhfe1, Adh4, Adh6b, Ptgr3, Adh5, Adh7, Akr1a1, Aldh1b1, Aldh2, Aldh9a1, Aldh3b1, Aldh3a1, Aldh1a2, Aldh3b3, Aldh3b2, Aldh3a2, G6pc1, G6pc2, G6pc3, Bpgm, Pgam1, Pgam2, Cyp2e1, Pck1, Pck2, Pklr, Ldhb, Ldha, Ldhc, Gck, Hk1, Hk2, Hk3, Aacs, Acss2, Eno1b, Eno1, Eno3, Eno2, Aldoa, Aldoc, Aldob, Fbp1, Fbp2, Gapdh, Gapdh-ps15, Gapdhs, Hkdc1, Gpi1, Pgk1, Mia3, Pgk2, Pgm1, Pgm2, Tpi1, Aldh7a1, Aldh1a1, Aldh1a3, Ldhal6b, Uevld, Pfkp, Pfkl, Pfkm, Pkm